One subsystem of KBase model GCF_000734895.2, a genome-scale metabolic model of Calothrix sp. 336/3: 7 reactions and 5 genes.
The model file names no subsystems; reactions are grouped by the subsystem or pathway that their identifiers have in BiGG, VMH, KEGG or MetaCyc, so a group may be only a fragment of its pathway.

1. 5-methyltetrahydrofolate:NADP+ oxidoreductase, EC 1.5.1.20
   NADP + 5-Methyltetrahydrofolate <=> NADPH + H+ + 5-10-Methylenetetrahydrofolate  (cytosol)
   Genes: IJ00_RS23185
   KEGG R01224

2. 5,10-methylenetetrahydrofolate:NADP+ oxidoreductase, EC 1.5.1.5
   NADP + 5-10-Methylenetetrahydrofolate <=> NADPH + 5-10-Methenyltetrahydrofolate  (cytosol)
   Genes: IJ00_RS24565
   KEGG R01220

3. 5,10-Methenyltetrahydrofolate 5-hydrolase(decyclizing), EC 3.5.4.9
   H2O + 5-10-Methenyltetrahydrofolate <=> H+ + 10-Formyltetrahydrofolate  (cytosol)
   Genes: IJ00_RS24565
   KEGG R01655

4. 5-methyltetrahydrofolate:NAD+ oxidoreductase, EC 1.5.1.20
   NAD + 5-Methyltetrahydrofolate <=> NADH + H+ + 5-10-Methylenetetrahydrofolate  (cytosol)
   Genes: IJ00_RS23185
   KEGG R07168

5. 5-Formyltetrahydrofolate cyclo-ligase (ADP-forming), EC 6.3.3.2
   ATP + 5-Formyltetrahydrofolate => ADP + Phosphate + 5-10-Methenyltetrahydrofolate  (cytosol)
   Genes: IJ00_RS00815
   KEGG R02301

6. 5,6,7,8-Tetrahydrofolate:NADP+ oxidoreductase, EC 1.5.1.3
   NADP + Tetrahydrofolate <=> NADPH + H+ + Dihydrofolate  (cytosol)
   Genes: IJ00_RS21690 and IJ00_RS05180
   KEGG R00939

7. Dihydrofolate:NADP+ oxidoreductase, EC 1.5.1.3
   NADP + Dihydrofolate <=> NADPH + H+ + Folate  (cytosol)
   Genes: IJ00_RS21690 and IJ00_RS05180
   KEGG R02236

Subsystem: One carbon pool by folate